AGORA2 Salmonella enterica subsp houtenae serovar 16 z4 z32 str RKS3027: Vitamin B12 metabolism
Organism: Salmonella enterica subsp houtenae serovar 16 z4 z32 str RKS3027
20 reactions and 9 genes.

- ATP + Cobinamide + proton <=> Adenosyl cobinamide + triphosphate(5-) in the cytosol. Cobinamide adenyltransferase (EC 2.5.1.17), encoded by D088_RS1000000979665.
- Adenosyl cobinamide + ATP => Adenosyl cobinamide phosphate + ADP + proton in the cytosol. Adenosyl cobinamide kinase (EC 2.7.1.156), no gene assigned.
- Adenosyl cobinamide phosphate + GTP + proton => Adenosine-GDP-cobinamide + Diphosphate in the cytosol. Adenosyl cobinamide phosphate guanyltransferase (EC 2.7.1.156), no gene assigned.
- Adenosine-GDP-cobinamide + N1-(alpha-D-ribosyl)-5,6-dimethylbenzimidazole => Adenosylcobalamin + GMP + proton in the cytosol. Adenosylcobalamin 5-phosphate synthase (EC 3.1.3.73), no gene assigned.
- 2 Cob(I)alamin + proton + Nicotinamide adenine dinucleotide <=> 2 Cob(II)alamin + Nicotinamide adenine dinucleotide - reduced in the cytosol. NADH cobIIalamin oxidoreductase (EC 1.16.1.4), no gene assigned.
- S-Adenosyl-L-methionine + cobalt-precorrin 4 => S-Adenosyl-L-homocysteine + cobalt-precorrin 5 + proton in the cytosol. precorrin-4 C11-methyltransferase (EC 2.1.1.133), no gene assigned.
- S-Adenosyl-L-methionine + Precorrin 1 <=> S-Adenosyl-L-homocysteine + dihydrosirohydrochlorin in the cytosol. S adenosyl L methionine precorrin 1 C methyltransferase, encoded by D088_RS1000000987495.
- S-Adenosyl-L-methionine + Uroporphyrinogen III <=> S-Adenosyl-L-homocysteine + proton + Precorrin 1 in the cytosol. S adenosyl L methionine uroporphyrinogen III C methyltransferase, encoded by D088_RS1000000987495.
- dihydrosirohydrochlorin + Nicotinamide adenine dinucleotide => proton + Nicotinamide adenine dinucleotide - reduced + sirohydrochlorin in the cytosol. sirohydrochlorin dehydrogenase (NAD) (EC 1.3.1.76, 2.1.1.107), encoded by 1240348.7.3417_1_2.peg or 1240348.7.3417_1_2.peg.
- Fe2+ + sirohydrochlorin => 3 proton + Siroheme in the cytosol. sirohydrochlorin ferrochelatase (EC 2.1.1.107, 1.3.1.76, 4.99.1.4), encoded by D088_RS1000000987495.
- S-Adenosyl-L-methionine + cobalt-precorrin 5 + Water => Acetaldehyde + S-Adenosyl-L-homocysteine + cobalt-precorrin 6 + proton in the cytosol. precorrin-5 C1-methyltransferase (EC 2.1.1.-), no gene assigned.
- 2 S-Adenosyl-L-methionine + Coproporphyrinogen III => 2 Carbon dioxide + 2 5-Deoxyadenosine + 2 L-methionine + Protoporphyrinogen IX in the cytosol. Oxygen Independent coproporphyrinogen-III oxidase (EC 1.3.99.22), encoded by D088_RS1000000989080.
- 3 Fumarate + Protoporphyrinogen IX => Protoporphyrin + 3 Succinate in the cytosol. protoporphyrinogen oxidase (anaerobic) (EC 1.3.3.4), encoded by D088_RS1000000988795.
- 2 Cob(II)yrinate a,c diamide + Nicotinamide adenine dinucleotide - reduced => 2 Cob(I)yrinate a,c diamide + proton + Nicotinamide adenine dinucleotide in the cytosol. cob(II)yrinic acid a,c-diamide reductase (EC 1.16.8.1), no gene assigned.
- ATP + Cob(I)yrinate a,c diamide + proton => Adenosyl cobyrinate diamide + triphosphate(5-) in the cytosol. cob(I)yrinic acid a,c-diamide adenosyltransferase (EC 2.5.1.17), encoded by 1240348.7.1672_29.peg.
- Adenosyl cobyrinate diamide + 4 ATP + 4 L-glutamine + 4 Water => adenosyl-cobyric acid + 4 ADP + 4 L-glutamate + 4 proton + 4 hydrogenphosphate in the cytosol. adenosylcobyric acid synthase (glutamine-hydrolysing) (EC 6.3.5.10), encoded by 1240348.7.2016.peg or 1240348.7.2017.peg.
- adenosyl-cobyric acid + 1-Aminopropan-2-ol + ATP => Adenosyl cobinamide + ADP + proton + hydrogenphosphate in the cytosol. adenosylcobinamide-phosphate synthase (EC 6.3.1.10), encoded by 1240348.7.1125.peg.
- adenosyl-cobyric acid + D-1-Aminopropan-2-ol O-phosphate + ATP => Adenosyl cobinamide phosphate + ADP + proton + hydrogenphosphate in the cytosol. adenosylcobinamide-phosphate synthase (EC 6.3.1.10), encoded by 1240348.7.1125.peg.
- ATP + L-threonine => ADP + proton + L-Threonine O-3-phosphate in the cytosol. L threonine kinase (EC 2.7.1.177), no gene assigned.
- N1-(5-Phospho-alpha-D-ribosyl)-5,6-dimethylbenzimidazole + Water => hydrogenphosphate + N1-(alpha-D-ribosyl)-5,6-dimethylbenzimidazole in the cytosol. alpha-ribazole 5-phosphate phosphatase (EC 3.1.3.-), no gene assigned.

Genes: 1240348.7.1125.peg, 1240348.7.2016.peg, 1240348.7.2017.peg, D088_RS1000000979665, D088_RS1000000989080, 1240348.7.1672_29.peg, D088_RS1000000987495, D088_RS1000000988795, 1240348.7.3417_1_2.peg